cleanWorkspace (franciscozorrilla/Chalmers-iGEM2018): genome-scale metabolic model of an organism or community that the file does not name
File cleanWorkspace.mat in the GitHub repository franciscozorrilla/Chalmers-iGEM2018.
Genome-scale metabolic model of Saccharomyces boulardii derived from the Chalmers Sysbio Consensus Yeast GEM

The model has 1974 reactions, 1048 metabolites and 884 genes. Metabolites by compartment: system 1048.

Subsystems (reactions, genes):
- Biosynthesis of secondary metabolites: 503, 325
- Glycerophospholipid metabolism: 493, 44
- Reactions with no subsystem: 315, 168
- Glycerolipid metabolism: 253, 37
- Biosynthesis of antibiotics: 249, 237
- Exchange and demand reactions: 168, 0
- Biosynthesis of amino acids: 122, 131
- Phosphatidylinositol signaling system: 98, 25
- Steroid biosynthesis: 95, 25
- Fatty acid metabolism: 92, 25
- Inositol phosphate metabolism: 88, 25
- Carbon metabolism: 85, 124
- Biosynthesis of unsaturated fatty acids: 79, 11
- Purine metabolism: 74, 66
- Fatty acid degradation: 70, 23
- Peroxisome: 67, 22
- Gluconeogenesis: 61, 67
- Glycolysis: 61, 67
- Sphingolipid metabolism: 60, 15
- Pyrimidine metabolism: 50, 36
- Glycine, serine and threonine metabolism: 45, 42
- Cysteine and methionine metabolism: 41, 44
- 2-Oxocarboxylic acid metabolism: 41, 38
- Valine, leucine and isoleucine degradation: 41, 22
- Fatty acid elongation: 41, 8
- Pyruvate metabolism: 36, 56
- Terpenoid backbone biosynthesis: 32, 16
- Alanine, aspartate and glutamate metabolism: 27, 27
- Arginine and proline metabolism: 27, 22
- Phenylalanine, tyrosine and tryptophan biosynthesis: 27, 19
- Glyoxylate and dicarboxylate metabolism: 26, 34
- Citrate cycle (TCA cycle): 25, 40
- Tyrosine metabolism: 24, 20
- Tryptophan metabolism: 23, 25
- Fatty acid biosynthesis: 22, 14
- Aminoacyl-tRNA biosynthesis: 22, 38
- One carbon pool by folate: 21, 22
- Amino sugar and nucleotide sugar metabolism: 21, 31
- MAPK signaling pathway - yeast: 20, 22
- Nicotinate and nicotinamide metabolism: 20, 25
- Pentose phosphate pathway: 20, 27
- Pantothenate and CoA biosynthesis: 19, 18
- Propanoate metabolism: 19, 27
- Arginine biosynthesis: 19, 20
- Histidine metabolism: 18, 14
- Fructose and mannose metabolism: 18, 21
- Phosphonate and phosphinate metabolism: 18, 4
- Starch and sucrose metabolism: 17, 42
- Autophagy - yeast: 17, 6
- Valine, leucine and isoleucine biosynthesis: 16, 15
- Phenylalanine metabolism: 16, 14
- beta-Alanine metabolism: 16, 12
- Phagosome: 16, 3
- Endocytosis: 16, 2
- Sulfur metabolism: 15, 22
- Lysine biosynthesis: 15, 17
- Pentose and glucuronate interconversions: 15, 18
- Glutathione metabolism: 15, 26
- Galactose metabolism: 14, 23
- Porphyrin and chlorophyll metabolism: 13, 14
- Lysine degradation: 12, 16
- Thiamine metabolism: 12, 17
- Riboflavin metabolism: 11, 19
- Folate biosynthesis: 11, 9
- Ubiquinone and other terpenoid-quinone biosynthesis: 10, 11
- Biotin metabolism: 10, 7
- Selenocompound metabolism: 9, 16
- Butanoate metabolism: 8, 9
- Vitamin B6 metabolism: 8, 5
- Oxidative phosphorylation: 8, 14
- Autophagy - other: 8, 2
- Mitophagy - yeast: 8, 1
- AGE-RAGE signaling pathway in diabetic complications: 8, 1
- Glycosylphosphatidylinositol (GPI)-anchor biosynthesis: 7, 10
- Longevity regulating pathway - multiple species: 4, 10
- Nitrogen metabolism: 4, 5
- C5-Branched dibasic acid metabolism: 3, 4
- Monobactam biosynthesis: 3, 3
- N-Glycan biosynthesis: 3, 3
- RNA degradation: 3, 7
- Taurine and hypotaurine metabolism: 3, 3
- Sesquiterpenoid and triterpenoid biosynthesis: 3, 2
- Synthesis and degradation of ketone bodies: 2, 2
- Atrazine degradation: 2, 3
- Various types of N-glycan biosynthesis: 2, 10
- Other types of O-glycan biosynthesis: 2, 15
- Carbapenem biosynthesis: 2, 3
- Alpha Pheromone: 2, 0
- Myrosinase: 2, 0
- P28: 2, 0
- Cell cycle - yeast: 1, 8
- Meiosis - yeast: 1, 1
- Mannose type O-glycan biosynthesis: 1, 6

Biomass reaction biomass pseudoreaction: 61.9779 ATP + 61.9779 water + 1e-06 heme a + 0.00099 riboflavin + 0.02 sulphate + RNA + DNA + lipid + protein + carbohydrate => 61.9779 ADP + 61.9779 H+ + 61.9779 phosphate + biomass S.bo